One subsystem of Model Exported from COBRA Toolbox (emilpaulitz/PCM), a genome-scale metabolic model of an organism or community that the file does not name: 6 reactions and 2 genes.

1. violaxanthin-neoxanthin isomerase (epoxide-opening), EC 5.3.99.9
   Violaxanthin + 0.448082 prot_standard -> neoxanthin  (chloroplast)
   Rhea 10128, 10129; KEGG R06948; MetaNetX MNXR145778

2. violaxanthin-neoxanthin isomerase (epoxide-opening) (reversible), EC 5.3.99.9
   neoxanthin + 0.448082 prot_standard -> Violaxanthin  (chloroplast)
   Rhea 10128, 10129; KEGG R06948; MetaNetX MNXR145778

3. rxn04758, EC 1.14.15.24
   neoxanthin + 10.2201 prot_G00995 -> 9'-cis-Neoxanthin  (chloroplast)
   Genes: ATJea_4G32540
   KEGG R06949; MetaNetX MNXR110672

4. R06949 (reversible), EC 1.14.15.24
   9'-cis-Neoxanthin + 10.2201 prot_G00995 -> neoxanthin  (chloroplast)
   Genes: ATJea_4G32540
   KEGG R06949; MetaNetX MNXR110672

5. rxn04758, EC 1.14.15.24
   neoxanthin + 0.413343 prot_G01296 -> 9'-cis-Neoxanthin  (chloroplast)
   Genes: ATJea_5G51440
   KEGG R06949; MetaNetX MNXR110672

6. R06949 (reversible), EC 1.14.15.24
   9'-cis-Neoxanthin + 0.413343 prot_G01296 -> neoxanthin  (chloroplast)
   Genes: ATJea_5G51440
   KEGG R06949; MetaNetX MNXR110672

Genes: ATJea_4G32540, ATJea_5G51440

Subsystem: MetaCyc:neoxanthin biosynthesis